Metabolic pathways - Neobacillus cucumis (part 4 of 9)
KEGG pathway ncm01100
Organism: Neobacillus cucumis (Prokaryotes > Bacteria > Bacilli > Neobacillus)
Genes are placed on KEGG's reference pathway by orthology. The organism may not use every step.
Only part of this genome's gene assignments is listed here.

Thiamine salvage pathway, HMP/HET => TMP (module M00899, complete in this genome)
(4) 4-Amino-5-hydroxymethyl-2-methylpyrimidine diphosphate + 4-Methyl-5-(2-phosphooxyethyl)thiazole <=> Thiamin monophosphate. 4-Amino-5-hydroxymethyl-2-methylpyrimidine diphosphate + 4-Methyl-5-(2-phosphooxyethyl)thiazole <=> Diphosphate + Thiamin monophosphate (R03223, EC 2.5.1.3). Catalysed by thiamine-phosphate pyrophosphorylase: thiE (QNK12_11760).

UDP-GalNAcA biosynthesis, UDP-GlcNAc => UDP-GalNAcA (module M01036, complete in this genome)
(1) UDP-N-acetyl-alpha-D-glucosamine <=> UDP-N-acetyl-2-amino-2-deoxy-D-glucuronate. UDP-N-acetyl-alpha-D-glucosamine + 2 NAD+ + H2O <=> UDP-N-acetyl-2-amino-2-deoxy-D-glucuronate + 2 NADH + 2 H+ (R00421, EC 1.1.1.136). Catalysed by UDP-N-acetyl-D-glucosamine/UDP-N-acetyl-D-galactosamine dehydrogenase: QNK12_25580.
(2) UDP-N-acetyl-2-amino-2-deoxy-D-glucuronate <=> UDP-N-acetyl-D-galactosaminuronic acid (R08706, EC 5.1.3.45). Catalysed by UDP-N-acetylglucosamine/UDP-N-acetyl-alpha-D-glucosaminouronate 4-epimerase: QNK12_25575.
(3) From the substrate of step 1: UDP-N-acetyl-alpha-D-glucosamine <=> UDP-N-acetyl-D-galactosamine (R00418, EC 5.1.3.7). Catalysed by UDP-N-acetylglucosamine/UDP-N-acetyl-alpha-D-glucosaminouronate 4-epimerase: QNK12_25575.
(4) UDP-N-acetyl-D-galactosamine <=> UDP-N-acetyl-D-galactosaminuronic acid. UDP-N-acetyl-D-galactosamine + 2 NAD+ + H2O <=> UDP-N-acetyl-D-galactosaminuronic acid + 2 NADH + 2 H+ (R06894, EC 1.1.1.-). Catalysed by UDP-N-acetyl-D-glucosamine/UDP-N-acetyl-D-galactosamine dehydrogenase: QNK12_25580.

Serine biosynthesis, glycerate-3P => serine (module M00020, complete in this genome)
(1) 3-Phospho-D-glycerate <=> 3-Phosphonooxypyruvate. 3-Phospho-D-glycerate + NAD+ <=> 3-Phosphonooxypyruvate + NADH + H+ (R01513, EC 1.1.1.95). Catalysed by D-3-phosphoglycerate dehydrogenase / 2-oxoglutarate reductase: QNK12_19895, QNK12_22065, QNK12_22080, serA (QNK12_25230), QNK12_30915.
(2) 3-Phosphonooxypyruvate <=> O-Phospho-L-serine. O-Phospho-L-serine + 2-Oxoglutarate <=> 3-Phosphonooxypyruvate + L-Glutamate (R04173, EC 2.6.1.52). Catalysed by phosphoserine aminotransferase: serC (QNK12_18670).
(3) O-Phospho-L-serine <=> L-Serine. O-Phospho-L-serine + H2O <=> L-Serine + Orthophosphate (R00582, EC 3.1.3.3). Catalysed by phosphoserine phosphatase: QNK12_18980.

C10-C20 isoprenoid biosynthesis, bacteria (module M00364, complete in this genome)
(1) Dimethylallyl diphosphate + Isopentenyl diphosphate <=> Geranyl diphosphate. Dimethylallyl diphosphate + Isopentenyl diphosphate <=> Diphosphate + Geranyl diphosphate (R01658, EC 2.5.1.1). Catalysed by geranylgeranyl diphosphate synthase, type II: QNK12_22685.
(2) Geranyl diphosphate + Isopentenyl diphosphate <=> trans,trans-Farnesyl diphosphate. Geranyl diphosphate + Isopentenyl diphosphate <=> Diphosphate + trans,trans-Farnesyl diphosphate (R02003, EC 2.5.1.10). Catalysed by geranylgeranyl diphosphate synthase, type II: QNK12_22685.
(3) trans,trans-Farnesyl diphosphate + Isopentenyl diphosphate <=> Geranylgeranyl diphosphate. trans,trans-Farnesyl diphosphate + Isopentenyl diphosphate <=> Diphosphate + Geranylgeranyl diphosphate (R02061, EC 2.5.1.29). Catalysed by geranylgeranyl diphosphate synthase, type II: QNK12_22685.

Proline biosynthesis, glutamate => proline (module M00015, complete in this genome)
(1) L-Glutamate <=> L-Glutamyl 5-phosphate. ATP + L-Glutamate <=> ADP + L-Glutamyl 5-phosphate (R00239, EC 2.7.2.11). Catalysed by glutamate 5-kinase: proB (QNK12_17275).
(2) L-Glutamyl 5-phosphate <=> L-Glutamate 5-semialdehyde. L-Glutamate 5-semialdehyde + Orthophosphate + NADP+ <=> L-Glutamyl 5-phosphate + NADPH + H+ (R03313, EC 1.2.1.41). Catalysed by glutamate-5-semialdehyde dehydrogenase: QNK12_17270.
(3) L-Glutamate 5-semialdehyde <=> (S)-1-Pyrroline-5-carboxylate. L-Glutamate 5-semialdehyde <=> (S)-1-Pyrroline-5-carboxylate + H2O (R03314). Non-enzymatic.
(4) (S)-1-Pyrroline-5-carboxylate <=> L-Proline. Reaction R01251 (proC), as in step 3 of module M00972.

Assimilatory nitrate reduction, nitrate => ammonia (module M00531, complete in this genome)
(1) Nitrate <=> Nitrite. Nitrite + Acceptor + H2O <=> Nitrate + Reduced acceptor (R00798, EC 1.7.99.-). Catalysed by nitrate reductase / nitrite oxidoreductase, alpha subunit: QNK12_13040; nitrate reductase / nitrite oxidoreductase, beta subunit: narH (QNK12_13045); assimilatory nitrate reductase catalytic subunit: QNK12_12850; nitrate reductase gamma subunit: narI (QNK12_13055).
(2) Nitrite <=> Ammonia. Ammonia + 3 NAD+ + 2 H2O <=> Nitrite + 3 NADH + 3 H+ (R00787, EC 1.7.1.4). Catalysed by nitrite reductase [NAD(P)H] small subunit: nirD (QNK12_01745), nirD (QNK12_12860); nitrite reductase [NAD(P)H] large subunit: nirB (QNK12_12845), nirB (QNK12_12855). Alternatively: Ammonia + 3 NADP+ + 2 H2O <=> Nitrite + 3 NADPH + 3 H+ (R00789, EC 1.7.1.4). Catalysed by nitrite reductase [NAD(P)H] small subunit: nirD; nitrite reductase [NAD(P)H] large subunit: nirB.

Pyruvate oxidation, pyruvate => acetyl-CoA (module M00307, complete in this genome)
(1) Pyruvate + Thiamin diphosphate => 2-(alpha-Hydroxyethyl)thiamine diphosphate. Pyruvate + Thiamin diphosphate <=> 2-(alpha-Hydroxyethyl)thiamine diphosphate + CO2 (R00014, EC 1.2.4.1, 2.2.1.6). Catalysed by pyruvate dehydrogenase E1 component subunit alpha: pdhA (QNK12_08275); pyruvate dehydrogenase E1 component subunit beta: QNK12_08280; acetolactate synthase I/II/III large subunit: ilvB, QNK12_04960, QNK12_07095, QNK12_10885, QNK12_19615, QNK12_25310; acetolactate synthase I/III small subunit: ilvN.
(2) 2-(alpha-Hydroxyethyl)thiamine diphosphate + Enzyme N6-(lipoyl)lysine <=> [Dihydrolipoyllysine-residue acetyltransferase] S-acetyldihydrolipoyllysine + Thiamin diphosphate (R03270, EC 1.2.4.1). Catalysed by pyruvate dehydrogenase E1 component subunit alpha: pdhA; pyruvate dehydrogenase E1 component subunit beta: QNK12_08280.
(3) [Dihydrolipoyllysine-residue acetyltransferase] S-acetyldihydrolipoyllysine => Acetyl-CoA + Enzyme N6-(dihydrolipoyl)lysine. Acetyl-CoA + Enzyme N6-(dihydrolipoyl)lysine <=> CoA + [Dihydrolipoyllysine-residue acetyltransferase] S-acetyldihydrolipoyllysine (R02569, EC 2.3.1.12). Catalysed by pyruvate dehydrogenase E2 component (dihydrolipoyllysine-residue acetyltransferase): QNK12_08285, QNK12_09535, QNK12_10385.
* Alternative to steps 1-3: Pyruvate <=> Acetyl-CoA. Pyruvate + CoA + NAD+ <=> Acetyl-CoA + CO2 + NADH + H+ (R00209, EC 1.2.1.104). Catalysed by pyruvate dehydrogenase E1 component subunit alpha: pdhA; pyruvate dehydrogenase E1 component subunit beta: QNK12_08280; dihydrolipoyl dehydrogenase: lpdA; pyruvate dehydrogenase E2 component (dihydrolipoyllysine-residue acetyltransferase): QNK12_08285, QNK12_09535, QNK12_10385. Alternatively: 2 Reduced ferredoxin + Acetyl-CoA + CO2 + 2 H+ <=> 2 Oxidized ferredoxin + Pyruvate + CoA (R01196, EC 1.2.7.1, 1.2.7.11). Catalysed by pyruvate ferredoxin oxidoreductase alpha subunit: QNK12_07965, QNK12_16160; pyruvate ferredoxin oxidoreductase gamma subunit: QNK12_07960, QNK12_16165; 2-oxoglutarate/2-oxoacid ferredoxin oxidoreductase subunit alpha: QNK12_09310; 2-oxoglutarate/2-oxoacid ferredoxin oxidoreductase subunit beta: QNK12_09315.
(4) Enzyme N6-(dihydrolipoyl)lysine <=> Enzyme N6-(lipoyl)lysine. Reaction R07618 (lpdA), as in step 3 of module M00011.

Phosphatidylethanolamine (PE) biosynthesis, PA => PS => PE (module M00093, complete in this genome)
(1) Phosphatidate <=> CDP-diacylglycerol. CTP + Phosphatidate <=> Diphosphate + CDP-diacylglycerol (R01799, EC 2.7.7.41). Catalysed by phosphatidate cytidylyltransferase: QNK12_09080.
(2) CDP-diacylglycerol <=> Phosphatidylserine. CDP-diacylglycerol + L-Serine <=> CMP + Phosphatidylserine (R01800, EC 2.7.8.8). Catalysed by CDP-diacylglycerol---serine O-phosphatidyltransferase: pssA (QNK12_11535), pssA (QNK12_11545), pssA (QNK12_23450), pssA (QNK12_29175).
(3) Phosphatidylserine <=> Phosphatidylethanolamine. Phosphatidylserine <=> Phosphatidylethanolamine + CO2 (R02055, EC 4.1.1.65). Catalysed by phosphatidylserine decarboxylase: QNK12_23445.

Arginine biosynthesis, ornithine => arginine (module M00844, complete in this genome)
(1) Carbamoyl phosphate + L-Ornithine <=> L-Citrulline. Carbamoyl phosphate + L-Ornithine <=> Orthophosphate + L-Citrulline (R01398, EC 2.1.3.3). Catalysed by ornithine carbamoyltransferase: argF (QNK12_05105).
(2) L-Citrulline + L-Aspartate <=> N-(L-Arginino)succinate. ATP + L-Citrulline + L-Aspartate <=> AMP + Diphosphate + N-(L-Arginino)succinate (R01954, EC 6.3.4.5). Catalysed by argininosuccinate synthase: QNK12_05110.
(3) N-(L-Arginino)succinate <=> L-Arginine + Fumarate. N-(L-Arginino)succinate <=> Fumarate + L-Arginine (R01086, EC 4.3.2.1). Catalysed by argininosuccinate lyase: argH (QNK12_05115), argH (QNK12_12590).

Lipoic acid biosynthesis, animals and bacteria, octanoyl-ACP => dihydrolipoyl-H => dihydrolipoyl-E2 (module M00883, complete in this genome)
(1) Octanoyl-[acp] <=> [Glycine cleavage system H]-N6-octanoyl-L-lysine. Octanoyl-[acp] + Glycine cleavage system H <=> [Glycine cleavage system H]-N6-octanoyl-L-lysine + Acyl-carrier protein (R12428, EC 2.3.1.181). Catalysed by lipoyl(octanoyl) transferase: QNK12_22880.
(2) [Glycine cleavage system H]-N6-octanoyl-L-lysine <=> Dihydrolipoylprotein. [Glycine cleavage system H]-N6-octanoyl-L-lysine + [Fe-S] cluster scaffold protein carrying a [4Fe-4S]2+ cluster + 2 S-Adenosyl-L-methionine + 2 Reduced [2Fe-2S] ferredoxin + 8 H+ <=> Dihydrolipoylprotein + [Fe-S] cluster scaffold protein + 2 Hydrogen sulfide + 4 Fe2+ + 2 L-Methionine + 2 5'-Deoxyadenosine + 2 Oxidized [2Fe-2S] ferredoxin (R12424, EC 2.8.1.8). Catalysed by lipoyl synthase: lipA (QNK12_24795), lipA (QNK12_26265).
(3) Dihydrolipoylprotein <=> Enzyme N6-(dihydrolipoyl)lysine. Dihydrolipoylprotein + Lipoyl-carrier protein E2 <=> Glycine cleavage system H + Enzyme N6-(dihydrolipoyl)lysine (R12432, EC 2.3.1.204). Catalysed by lipoyl-[GcvH]:protein N-lipoyltransferase: QNK12_30520.

Cysteine biosynthesis, serine => cysteine (module M00021, complete in this genome)
(1) L-Serine <=> O-Acetyl-L-serine. L-Serine + Acetyl-CoA <=> O-Acetyl-L-serine + CoA (R00586, EC 2.3.1.30). Catalysed by serine O-acetyltransferase: cysE (QNK12_00560).
(2) O-Acetyl-L-serine + Hydrogen sulfide <=> L-Cysteine. O-Acetyl-L-serine + Hydrogen sulfide <=> L-Cysteine + Acetate (R00897, EC 2.5.1.47). Catalysed by cysteine synthase: cysK (QNK12_00400), cysK (QNK12_11105).

Phosphate acetyltransferase-acetate kinase pathway, acetyl-CoA => acetate (module M00579, complete in this genome)
(1) Acetyl-CoA <=> Acetyl phosphate. Acetyl-CoA + Orthophosphate <=> CoA + Acetyl phosphate (R00230, EC 2.3.1.8). Catalysed by phosphate acetyltransferase: pta (QNK12_30525); putative phosphotransacetylase: QNK12_17340, pduL (QNK12_17455).
(2) Acetyl phosphate <=> Acetate. ATP + Acetate <=> ADP + Acetyl phosphate (R00315, EC 2.7.2.1). Catalysed by acetate kinase: QNK12_18315, QNK12_24385.

UDP-ManNAcA biosynthesis, UDP-GlcNAc => UDP-ManNAcA (module M01014, complete in this genome)
(1) UDP-N-acetyl-alpha-D-glucosamine <=> UDP-N-acetyl-D-mannosamine (R00420, EC 5.1.3.14). Catalysed by UDP-N-acetylglucosamine 2-epimerase (non-hydrolysing): wecB (QNK12_27160).
(2) UDP-N-acetyl-D-mannosamine <=> UDP-N-acetyl-D-mannosaminouronate. UDP-N-acetyl-D-mannosamine + 2 NAD+ + H2O <=> UDP-N-acetyl-D-mannosaminouronate + 2 NADH + 2 H+ (R03317, EC 1.1.1.336). Catalysed by UDP-N-acetyl-D-mannosaminuronic acid dehydrogenase: QNK12_27075.

Cobalamin biosynthesis, anaerobic, uroporphyrinogen III => sirohydrochlorin => cobyrinate a,c-diamide (module M00924, partly present)
(1) Uroporphyrinogen III <=> Precorrin 2. Reaction R03194 (cobA), as in step 6 of module M00846.
(2) Precorrin 2 <=> Sirohydrochlorin. Reaction R03947 (QNK12_01755), as in step 7 of module M00846.
(3) Sirohydrochlorin <=> Cobalt-sirohydrochlorin. Sirohydrochlorin + Cobalt ion <=> Cobalt-sirohydrochlorin + 2 H+ (R05807, EC 4.99.1.3). Catalysed by sirohydrochlorin cobaltochelatase: QNK12_18015.
(4) Cobalt-sirohydrochlorin <=> Cobalt-factor III. Cobalt-sirohydrochlorin + S-Adenosyl-L-methionine <=> Cobalt-factor III + S-Adenosyl-L-homocysteine (R05808, EC 2.1.1.151). Catalysed by precorrin-2/cobalt-factor-2 C20-methyltransferase: cobI (QNK12_17990).
(5) Cobalt-factor III <=> Cobalt-precorrin 4. S-Adenosyl-L-methionine + Cobalt-factor III + Reduced acceptor <=> S-Adenosyl-L-homocysteine + Cobalt-precorrin 4 + Acceptor (R11580, EC 2.1.1.272). Catalysed by cobalt-factor III methyltransferase: cobJ (QNK12_18020).
(6) Cobalt-precorrin 4 <=> Cobalt-precorrin 5A. Cobalt-precorrin 4 + S-Adenosyl-L-methionine <=> Cobalt-precorrin 5A + S-Adenosyl-L-homocysteine (R05810, EC 2.1.1.271). Catalysed by precorrin-4/cobalt-precorrin-4 C11-methyltransferase: cobM (QNK12_17985).
(7) Cobalt-precorrin 5A <=> Cobalt-precorrin 5B. Cobalt-precorrin 5A + H2O <=> Cobalt-precorrin 5B + Acetaldehyde (R07772, EC 3.7.1.12). Catalysed by cobalt-precorrin 5A hydrolase: QNK12_17980.
(8) Cobalt-precorrin 5B <=> Cobalt-precorrin 6. Cobalt-precorrin 5B + S-Adenosyl-L-methionine <=> Cobalt-precorrin 6 + S-Adenosyl-L-homocysteine (R07773, EC 2.1.1.195). Catalysed by cobalt-precorrin-5B (C1)-methyltransferase: QNK12_18000.
(9) Cobalt-precorrin 6 <=> Cobalt-dihydro-precorrin 6. Cobalt-precorrin 6 + NADH + H+ <=> Cobalt-dihydro-precorrin 6 + NAD+ (R05812, EC 1.3.1.106). Catalysed by precorrin-6A/cobalt-precorrin-6A reductase: cobK (QNK12_18010).
(10) Cobalt-dihydro-precorrin 6 <=> Cobalt-precorrin 7. Cobalt-dihydro-precorrin 6 + S-Adenosyl-L-methionine <=> Cobalt-precorrin 7 + S-Adenosyl-L-homocysteine + CO2 (R07774, EC 2.1.1.196). Catalysed by precorrin-6B C5,15-methyltransferase / cobalt-precorrin-6B C5,C15-methyltransferase: cbiE (QNK12_17995).
(11) Cobalt-precorrin 7 <=> Cobalt-precorrin 8. Cobalt-precorrin 7 + S-Adenosyl-L-methionine <=> Cobalt-precorrin 8 + S-Adenosyl-L-homocysteine (R07775, EC 2.1.1.289). Catalysed by precorrin-6B C5,15-methyltransferase / cobalt-precorrin-6B C5,C15-methyltransferase: cbiE.
(12) Cobalt-precorrin 8 <=> Cobyrinate (R05814, EC 5.4.99.60). Catalysed by precorrin-8X/cobalt-precorrin-8 methylmutase: QNK12_18005.
(13) Cobyrinate <=> Cob(II)yrinate a,c diamide. Cobyrinate + 2 L-Glutamine + 2 ATP + 2 H2O <=> Cob(II)yrinate a,c diamide + 2 L-Glutamate + 2 ADP + 2 Orthophosphate (R05815, EC 6.3.5.11). Catalysed by cobyrinic acid a,c-diamide synthase: QNK12_17975.

Reductive citrate cycle (Arnon-Buchanan cycle) (module M00173, partly present)
(1) Acetyl-CoA <=> Pyruvate. Reaction R01196 (QNK12_07965, QNK12_16160, QNK12_07960, QNK12_16165, QNK12_09310, QNK12_09315), as in the alternative to steps 1-3 of module M00307.
(2) Pyruvate <=> Phosphoenolpyruvate. ATP + Pyruvate + Orthophosphate <=> AMP + Phosphoenolpyruvate + Diphosphate (R00206, EC 2.7.9.1). Catalysed by pyruvate, orthophosphate dikinase: ppdK (QNK12_19275).
(3) Phosphoenolpyruvate <=> Oxaloacetate. Orthophosphate + Oxaloacetate <=> H2O + Phosphoenolpyruvate + CO2 (R00345, EC 4.1.1.31). Catalysed by phosphoenolpyruvate carboxylase: ppc (QNK12_07855).
(4) Oxaloacetate <=> (S)-Malate. Reaction R00342 (mdh), as in step 7 of module M00011.
(5) (S)-Malate <=> Fumarate. Reaction R01082 (QNK12_04280, fumC), as in step 6 of module M00011.
(6) Fumarate <=> Succinate. Reaction R02164 (sdhA, QNK12_18800, sdhB), as in step 5 of module M00011.
(7) Succinate <=> Succinyl-CoA. Reaction R00405 (sucD, sucC), as in step 4 of module M00011.
(8) Succinyl-CoA <=> 2-Oxoglutarate. Reaction R01197 (QNK12_09310, QNK12_09315), as in the alternative to steps 1-2 of module M00011.
(9) 2-Oxoglutarate <=> Isocitrate. Reaction R00267 (icd), as in step 3 of module M00010.
(10) Isocitrate <=> cis-Aconitate. Reaction R01900 (acnA), as in step 2 of module M00010.
(11) cis-Aconitate <=> Citrate. Reaction R01325 (acnA), as in step 2 of module M00010.
(12) Citrate <=> (3S)-Citryl-CoA. Reaction R01322.
(13) (3S)-Citryl-CoA <=> Oxaloacetate + Acetyl-CoA. Reaction R00354.

Heme biosynthesis, plants and bacteria, glutamate => heme (module M00121, partly present)
(1) L-Glutamate <=> L-Glutamyl-tRNA(Glu). tRNA(Glu) + L-Glutamate + ATP <=> L-Glutamyl-tRNA(Glu) + Diphosphate + AMP (R05578, EC 6.1.1.24). Catalysed by nondiscriminating glutamyl-tRNA synthetase: gltX (QNK12_00555).
(2) L-Glutamyl-tRNA(Glu) <=> (S)-4-Amino-5-oxopentanoate. Reaction R04109 (hemA), as in step 1 of module M00926.
(3) (S)-4-Amino-5-oxopentanoate <=> 5-Aminolevulinate. Reaction R02272 (QNK12_05270, hemL), as in step 2 of module M00926.
(4) 5-Aminolevulinate <=> Porphobilinogen. Reaction R00036 (hemB), as in step 3 of module M00926.
(5) Porphobilinogen <=> Hydroxymethylbilane. Reaction R00084 (hemC), as in step 4 of module M00926.
(6) Hydroxymethylbilane <=> Uroporphyrinogen III. Reaction R03165 (QNK12_10550, QNK12_23910, cobA), as in step 5 of module M00926.
(7) Uroporphyrinogen III <=> Coproporphyrinogen III. Reaction R03197 (hemE), as in step 6 of module M00926.
(8) Coproporphyrinogen III <=> Protoporphyrinogen IX. Coproporphyrinogen III + 2 S-Adenosyl-L-methionine <=> Protoporphyrinogen IX + 2 CO2 + 2 L-Methionine + 2 5'-Deoxyadenosine (R06895, EC 1.3.98.3). Catalysed by oxygen-independent coproporphyrinogen III oxidase: QNK12_06080, hemW (QNK12_23345).
(9) Protoporphyrinogen IX <=> Protoporphyrin. Protoporphyrinogen IX + 3 Oxygen <=> Protoporphyrin + 3 Hydrogen peroxide (R03222, EC 1.3.3.4). Catalysed by protoporphyrinogen/coproporphyrinogen III oxidase: hemG, hemY.
(10) Protoporphyrin <=> Heme. Protoporphyrin + Fe2+ <=> Heme + 2 H+ (R00310, EC 4.98.1.1). Catalysed by protoporphyrin/coproporphyrin ferrochelatase: hemH.

Catechol meta-cleavage, catechol => acetyl-CoA / 4-methylcatechol => propanoyl-CoA (module M00569, partly present)
(1) Catechol <=> 2-Hydroxymuconate semialdehyde. Reaction R00816.
(2) 2-Hydroxymuconate semialdehyde <=> 2-Hydroxymuconate. 2-Hydroxymuconate semialdehyde + NAD+ + H2O <=> 2-Hydroxymuconate + NADH + H+ (R02762, EC 1.2.1.85). Catalysed by aminomuconate-semialdehyde/2-hydroxymuconate-6-semialdehyde dehydrogenase: QNK12_05485.
(3) 2-Hydroxymuconate <=> gamma-Oxalocrotonate (R03966, EC 5.3.2.6). Catalysed by 4-oxalocrotonate tautomerase: QNK12_30495.
(4) gamma-Oxalocrotonate <=> 2-Hydroxy-2,4-pentadienoate. gamma-Oxalocrotonate <=> 2-Hydroxy-2,4-pentadienoate + CO2 (R02602, EC 4.1.1.77). Catalysed by 2-oxo-3-hexenedioate decarboxylase: QNK12_05495.
(5) 2-Hydroxy-2,4-pentadienoate <=> 4-Hydroxy-2-oxopentanoate. 2-Hydroxy-2,4-pentadienoate + H2O <=> 4-Hydroxy-2-oxopentanoate (R02601, EC 4.2.1.80). Catalysed by 2-keto-4-pentenoate hydratase: QNK12_05490.
(6) 4-Hydroxy-2-oxopentanoate <=> Pyruvate + Acetaldehyde. Acetaldehyde + Pyruvate <=> 4-Hydroxy-2-oxopentanoate (R00750, EC 4.1.3.39). Catalysed by 4-hydroxy 2-oxovalerate aldolase: dmpG (QNK12_05505), QNK12_09590, QNK12_25615.
(7) Acetaldehyde <=> Acetyl-CoA. Acetaldehyde + CoA + NAD+ <=> Acetyl-CoA + NADH + H+ (R00228, EC 1.2.1.10). Catalysed by acetaldehyde dehydrogenase (acetylating): QNK12_17465, QNK12_19090; acetaldehyde dehydrogenase / alcohol dehydrogenase: adhE (QNK12_09515); acetaldehyde dehydrogenase: QNK12_05500.
(8) New starting compound: 4-Methylcatechol <=> 2-Hydroxy-5-methyl-cis,cis-muconic semialdehyde. Reaction R05295.
(9) 2-Hydroxy-5-methyl-cis,cis-muconic semialdehyde <=> 2-Hydroxy-5-methyl-cis,cis-muconate. 2-Hydroxy-5-methyl-cis,cis-muconic semialdehyde + NAD+ + H2O <=> 2-Hydroxy-5-methyl-cis,cis-muconate + NADH + H+ (R05353, EC 1.2.1.85). Catalysed by aminomuconate-semialdehyde/2-hydroxymuconate-6-semialdehyde dehydrogenase: QNK12_05485.
(10) 2-Hydroxy-5-methyl-cis,cis-muconate <=> 2-Oxo-5-methyl-cis-muconate (R05389, EC 5.3.2.6). Catalysed by 4-oxalocrotonate tautomerase: QNK12_30495.
(11) 2-Oxo-5-methyl-cis-muconate <=> 2-Hydroxy-cis-hex-2,4-dienoate. 2-Oxo-5-methyl-cis-muconate <=> 2-Hydroxy-cis-hex-2,4-dienoate + CO2 (R05374, EC 4.1.1.77). Catalysed by 2-oxo-3-hexenedioate decarboxylase: QNK12_05495.
(12) 2-Hydroxy-cis-hex-2,4-dienoate <=> 4-Hydroxy-2-oxohexanoic acid. Reaction R05864.
(13) 4-Hydroxy-2-oxohexanoic acid <=> Pyruvate + Propanal. Reaction R05298.
(14) Propanal <=> Propanoyl-CoA. Propanal + NAD+ + CoA <=> Propanoyl-CoA + NADH + H+ (R09097, EC 1.2.1.87). Catalysed by propionaldehyde dehydrogenase: QNK12_17325.

Lysine biosynthesis, succinyl-DAP pathway, aspartate => lysine (module M00016, partly present)
(1) L-Aspartate <=> 4-Phospho-L-aspartate. Reaction R00480 (dapG, QNK12_20480, QNK12_24035), as in step 1 of module M00017.
(2) 4-Phospho-L-aspartate <=> L-Aspartate 4-semialdehyde. Reaction R02291 (asd), as in step 2 of module M00017.
(3) L-Aspartate 4-semialdehyde <=> (2S,4S)-4-Hydroxy-2,3,4,5-tetrahydrodipicolinate. Reaction R10147 (dapA), as in step 3 of module M00525.
(4) (2S,4S)-4-Hydroxy-2,3,4,5-tetrahydrodipicolinate <=> 2,3,4,5-Tetrahydrodipicolinate. Reaction R04198 (dapB), as in step 4 of module M00525. Alternatively: Reaction R04199 (dapB), as in step 4 of module M00525.
(5) 2,3,4,5-Tetrahydrodipicolinate <=> N-Succinyl-2-L-amino-6-oxoheptanedioate. Reaction R04365.
(6) N-Succinyl-2-L-amino-6-oxoheptanedioate <=> N-Succinyl-LL-2,6-diaminoheptanedioate. N-Succinyl-LL-2,6-diaminoheptanedioate + 2-Oxoglutarate <=> N-Succinyl-2-L-amino-6-oxoheptanedioate + L-Glutamate (R04475, EC 2.6.1.17). Catalysed by acetylornithine/N-succinyldiaminopimelate aminotransferase: QNK12_05090.
(7) N-Succinyl-LL-2,6-diaminoheptanedioate <=> LL-2,6-Diaminoheptanedioate. N-Succinyl-LL-2,6-diaminoheptanedioate + H2O <=> Succinate + LL-2,6-Diaminoheptanedioate (R02734, EC 3.5.1.18). Catalysed by succinyl-diaminopimelate desuccinylase: QNK12_10395, pepV (QNK12_24620).
(8) LL-2,6-Diaminoheptanedioate <=> meso-2,6-Diaminoheptanedioate. Reaction R02735 (dapF), as in step 8 of module M00525.
(9) meso-2,6-Diaminoheptanedioate <=> L-Lysine. Reaction R00451 (lysA), as in step 9 of module M00525.

Cobalamin biosynthesis, cobyrinate a,c-diamide => cobalamin (module M00122, partly present)
(1) Cob(II)yrinate a,c diamide <=> Adenosyl cobyrinate a,c diamide. 2 ATP + 2 Cob(II)yrinate a,c diamide + [Reduced NADPH---hemoprotein reductase] <=> 2 Triphosphate + 2 Adenosyl cobyrinate a,c diamide + [Oxidized NADPH---hemoprotein reductase] (R12184, EC 2.5.1.17). Catalysed by cob(I)alamin adenosyltransferase: QNK12_05300, QNK12_11715.
(2) Adenosyl cobyrinate a,c diamide <=> Adenosyl cobyrinate hexaamide. Adenosyl cobyrinate a,c diamide + 4 L-Glutamine + 4 ATP + 4 H2O <=> Adenosyl cobyrinate hexaamide + 4 L-Glutamate + 4 Orthophosphate + 4 ADP (R05225, EC 6.3.5.10). Catalysed by adenosylcobyric acid synthase: QNK12_11695.
(3) Adenosyl cobyrinate hexaamide <=> Adenosyl cobinamide. ATP + Adenosyl cobyrinate hexaamide + (R)-1-Aminopropan-2-ol <=> ADP + Orthophosphate + Adenosyl cobinamide (R07302, EC 6.3.1.10). Catalysed by adenosylcobinamide-phosphate synthase: cbiB (QNK12_11680).
(4) Adenosyl cobinamide <=> Adenosyl cobinamide phosphate. Adenosyl cobinamide + ATP <=> Adenosyl cobinamide phosphate + ADP (R05221, EC 2.7.1.156). Catalysed by adenosylcobinamide kinase / adenosylcobinamide-phosphate guanylyltransferase: QNK12_11690, QNK12_11710. Alternatively: Adenosyl cobinamide + GTP <=> Adenosyl cobinamide phosphate + GDP (R06558, EC 2.7.1.156). Catalysed by adenosylcobinamide kinase / adenosylcobinamide-phosphate guanylyltransferase: QNK12_11690, QNK12_11710.
* Alternative to steps 3-4: Adenosyl cobyrinate hexaamide <=> Adenosyl cobinamide phosphate. Adenosyl cobyrinate hexaamide + D-1-Aminopropan-2-ol O-phosphate + ATP <=> Adenosyl cobinamide phosphate + ADP + Orthophosphate (R06529, EC 6.3.1.10). Catalysed by adenosylcobinamide-phosphate synthase: cbiB.
(5) Adenosyl cobinamide phosphate <=> Adenosine-GDP-cobinamide. Adenosyl cobinamide phosphate + GTP <=> Adenosine-GDP-cobinamide + Diphosphate (R05222, EC 2.7.7.62). Catalysed by adenosylcobinamide kinase / adenosylcobinamide-phosphate guanylyltransferase: QNK12_11690, QNK12_11710.
(6) New starting compound: Dimethylbenzimidazole <=> N1-(5-Phospho-alpha-D-ribosyl)-5,6-dimethylbenzimidazole. Nicotinate D-ribonucleotide + Dimethylbenzimidazole <=> Nicotinate + N1-(5-Phospho-alpha-D-ribosyl)-5,6-dimethylbenzimidazole + H+ (R04148, EC 2.4.2.21). Catalysed by nicotinate-nucleotide--dimethylbenzimidazole phosphoribosyltransferase: cobT (QNK12_17970).
(7) N1-(5-Phospho-alpha-D-ribosyl)-5,6-dimethylbenzimidazole <=> alpha-Ribazole. Reaction R04594.
(8) Adenosine-GDP-cobinamide + alpha-Ribazole <=> Cobamide coenzyme. Cobamide coenzyme + GMP <=> Adenosine-GDP-cobinamide + alpha-Ribazole (R05223, EC 2.7.8.26). Catalysed by adenosylcobinamide-GDP ribazoletransferase: cobS (QNK12_11700).

Thiamine biosynthesis, prokaryotes, AIR (+ DXP/tyrosine) => TMP/TPP (module M00127, partly present)
(1) Sulfur-carrier protein <=> Adenylyl-[sulfur-carrier protein]. Sulfur-carrier protein + ATP <=> Adenylyl-[sulfur-carrier protein] + Diphosphate (R07459, EC 2.7.7.73). Catalysed by sulfur carrier protein ThiS adenylyltransferase: QNK12_12910, QNK12_30550.
(2) Adenylyl-[sulfur-carrier protein] <=> Thiocarboxy-[sulfur-carrier protein]. [Enzyme]-S-sulfanylcysteine + Adenylyl-[sulfur-carrier protein] + Reduced acceptor <=> AMP + Thiocarboxy-[sulfur-carrier protein] + [Enzyme]-cysteine + Acceptor (R07461, EC 2.8.1.4). Catalysed by tRNA uracil 4-sulfurtransferase: thiI (QNK12_24440).
(3) New starting compound: L-Tyrosine <=> Iminoglycine. L-Tyrosine + S-Adenosyl-L-methionine + Reduced acceptor <=> Iminoglycine + 4-Cresol + 5'-Deoxyadenosine + L-Methionine + Acceptor (R10246, EC 4.1.99.19). Catalysed by 2-iminoacetate synthase: thiH (QNK12_15300).
(4) 1-Deoxy-D-xylulose 5-phosphate + Iminoglycine + Thiocarboxy-[sulfur-carrier protein] <=> 2-[(2R,5Z)-2-Carboxy-4-methylthiazol-5(2H)-ylidene]ethyl phosphate. 1-Deoxy-D-xylulose 5-phosphate + Iminoglycine + Thiocarboxy-[sulfur-carrier protein] <=> 2-[(2R,5Z)-2-Carboxy-4-methylthiazol-5(2H)-ylidene]ethyl phosphate + Sulfur-carrier protein + 2 H2O (R10247, EC 2.8.1.10). Catalysed by thiazole synthase: QNK12_12915.
(5) 2-[(2R,5Z)-2-Carboxy-4-methylthiazol-5(2H)-ylidene]ethyl phosphate <=> 2-(2-Carboxy-4-methylthiazol-5-yl)ethyl phosphate (R09977, EC 5.3.99.10). Catalysed by thiazole tautomerase (transcriptional regulator TenI): QNK12_12935.
(6) New starting compound: Aminoimidazole ribotide <=> 4-Amino-2-methyl-5-(phosphooxymethyl)pyrimidine. Aminoimidazole ribotide + S-Adenosyl-L-methionine <=> 4-Amino-2-methyl-5-(phosphooxymethyl)pyrimidine + 5'-Deoxyadenosine + L-Methionine + Formate + CO (R03472, EC 4.1.99.17). Catalysed by phosphomethylpyrimidine synthase: thiC (QNK12_16205).
(7) 4-Amino-2-methyl-5-(phosphooxymethyl)pyrimidine <=> 4-Amino-5-hydroxymethyl-2-methylpyrimidine diphosphate. Reaction R04509 (thiD), as in step 3 of module M00899.
(8) 4-Amino-5-hydroxymethyl-2-methylpyrimidine diphosphate + 2-(2-Carboxy-4-methylthiazol-5-yl)ethyl phosphate <=> Thiamin monophosphate. 4-Amino-5-hydroxymethyl-2-methylpyrimidine diphosphate + 2-(2-Carboxy-4-methylthiazol-5-yl)ethyl phosphate <=> Thiamin monophosphate + Diphosphate + CO2 (R10712, EC 2.5.1.3). Catalysed by thiamine-phosphate pyrophosphorylase: thiE.
(9) Thiamin monophosphate <=> Thiamin diphosphate. Reaction R00617.

Pimeloyl-ACP biosynthesis, BioC-BioH pathway, malonyl-ACP => pimeloyl-ACP (module M00572, partly present)
(1) Malonyl-[acyl-carrier protein] <=> Malonyl-[acp] methyl ester. Reaction R09543.
(2) Malonyl-[acp] methyl ester <=> 3-Ketoglutaryl-[acp] methyl ester. Malonyl-[acp] methyl ester + Malonyl-[acyl-carrier protein] <=> 3-Ketoglutaryl-[acp] methyl ester + CO2 + Acyl-carrier protein (R10115, EC 2.3.1.179). Catalysed by 3-oxoacyl-[acyl-carrier-protein] synthase II: fabF.
(3) 3-Ketoglutaryl-[acp] methyl ester <=> 3-Hydroxyglutaryl-[acp] methyl ester. 3-Ketoglutaryl-[acp] methyl ester + NADPH + H+ <=> 3-Hydroxyglutaryl-[acp] methyl ester + NADP+ (R10116, EC 1.1.1.100). Catalysed by 3-oxoacyl-[acyl-carrier protein] reductase: QNK12_08140, fabG, QNK12_09250, QNK12_11745, QNK12_11905, QNK12_13965, QNK12_13970, QNK12_18735, QNK12_18830, QNK12_21225, QNK12_28800.
(4) 3-Hydroxyglutaryl-[acp] methyl ester <=> Enoylglutaryl-[acp] methyl ester. 3-Hydroxyglutaryl-[acp] methyl ester <=> Enoylglutaryl-[acp] methyl ester + H2O (R10117, EC 4.2.1.59). Catalysed by 3-hydroxyacyl-[acyl-carrier-protein] dehydratase: fabZ.
(5) Enoylglutaryl-[acp] methyl ester <=> Glutaryl-[acp] methyl ester. Enoylglutaryl-[acp] methyl ester + NADPH + H+ <=> Glutaryl-[acp] methyl ester + NADP+ (R10118, EC 1.3.1.10). Catalysed by enoyl-[acyl-carrier protein] reductase I: fabI.
(6) Glutaryl-[acp] methyl ester <=> 3-Ketopimeloyl-[acp] methyl ester. Glutaryl-[acp] methyl ester + Malonyl-[acyl-carrier protein] <=> 3-Ketopimeloyl-[acp] methyl ester + CO2 + Acyl-carrier protein (R10119, EC 2.3.1.179). Catalysed by 3-oxoacyl-[acyl-carrier-protein] synthase II: fabF.
(7) 3-Ketopimeloyl-[acp] methyl ester <=> 3-Hydroxypimeloyl-[acp] methyl ester. 3-Ketopimeloyl-[acp] methyl ester + NADPH + H+ <=> 3-Hydroxypimeloyl-[acp] methyl ester + NADP+ (R10120, EC 1.1.1.100). Catalysed by 3-oxoacyl-[acyl-carrier protein] reductase: QNK12_08140, fabG, QNK12_09250, QNK12_11745, QNK12_11905, QNK12_13965, QNK12_13970, QNK12_18735, QNK12_18830, QNK12_21225, QNK12_28800.
(8) 3-Hydroxypimeloyl-[acp] methyl ester <=> Enoylpimeloyl-[acp] methyl ester. 3-Hydroxypimeloyl-[acp] methyl ester <=> Enoylpimeloyl-[acp] methyl ester + H2O (R10121, EC 4.2.1.59). Catalysed by 3-hydroxyacyl-[acyl-carrier-protein] dehydratase: fabZ.
(9) Enoylpimeloyl-[acp] methyl ester <=> Pimeloyl-[acyl-carrier protein] methyl ester. Enoylpimeloyl-[acp] methyl ester + NADPH + H+ <=> Pimeloyl-[acyl-carrier protein] methyl ester + NADP+ (R10122, EC 1.3.1.10). Catalysed by enoyl-[acyl-carrier protein] reductase I: fabI.
(10) Pimeloyl-[acyl-carrier protein] methyl ester <=> Pimeloyl-[acyl-carrier protein]. Reaction R09725.

Lysine degradation, bacteria, L-lysine => glutarate => succinate/acetyl-CoA (module M00957, partly present)
(1) L-Lysine <=> 5-Aminopentanamide. Reaction R00449.
(2) 5-Aminopentanamide <=> 5-Aminopentanoate. 5-Aminopentanamide + H2O <=> 5-Aminopentanoate + Ammonia (R02273, EC 3.5.1.30). Catalysed by 5-aminopentanamidase: QNK12_02235.
(3) 5-Aminopentanoate <=> 5-Oxopentanoate. 5-Aminopentanoate + 2-Oxoglutarate <=> 5-Oxopentanoate + L-Glutamate (R02274, EC 2.6.1.48). Catalysed by 4-aminobutyrate aminotransferase / (S)-3-amino-2-methylpropionate transaminase / 5-aminovalerate transaminase: gabT (QNK12_02240), gabT (QNK12_05050), gabT (QNK12_25250).
(4) 5-Oxopentanoate <=> Glutarate. 5-Oxopentanoate + NAD+ + H2O <=> Glutarate + NADH + H+ (R02401, EC 1.2.1.20). Catalysed by succinate-semialdehyde dehydrogenase / glutarate-semialdehyde dehydrogenase: QNK12_05055, QNK12_15360, QNK12_18330, QNK12_25245.
(5) Glutarate + 2-Oxoglutarate <=> (S)-2-Hydroxyglutarate + Succinate. Glutarate + 2-Oxoglutarate + Oxygen <=> (S)-2-Hydroxyglutarate + Succinate + CO2 (R12216, EC 1.14.11.64). Catalysed by glutarate dioxygenase: glaH (QNK12_05030).
(6) (S)-2-Hydroxyglutarate <=> 2-Oxoglutarate. (S)-2-Hydroxyglutarate + Quinone <=> 2-Oxoglutarate + Hydroquinone (R12217, EC 1.1.5.13). Catalysed by (S)-2-hydroxyglutarate dehydrogenase: lhgO (QNK12_05025).
(7) From the product of step 4: Glutarate <=> Glutaryl-CoA. Reaction R13035.
